Fatty acid elongation in Streptococcus ictaluri 707-05
Subsystem of 764299.3 (emmamglass/ProbioticsAndWomensHealth), a genome-scale metabolic model of Streptococcus ictaluri 707-05. It holds 14 reactions and 5 genes.
The model file names no subsystems; reactions are grouped by the subsystem or pathway that their identifiers have in BiGG, VMH, KEGG or MetaCyc, so a group may be only a fragment of its pathway.
The model names genes by KEGG entries, such as sdc:SDSE_1752. These are probably homologs, not this organism's own genes.

- 3-Oxopalmitoyl-CoA + NADH + H+ <=> (S)-3-Hydroxyhexadecanoyl-CoA + NAD in the cytosol. 3-Hydroxyacyl-Coa Dehydrogenase (C16:0) (EC 1.1.1.211, 1.1.1.35), encoded by sdc:SDSE_1752 or sds:SDEG_1598.
- (S)-3-Hydroxyhexadecanoyl-CoA <=> (2E)-Hexadecenoyl-CoA + H2O in the cytosol. Enoyl-Coa Hydratase (C16:0) (EC 4.2.1.17, 4.2.1.74), encoded by dex:HWD60_13890.
- 3-Oxooctanoyl-CoA + NADH + H+ <=> (S)-Hydroxyoctanoyl-CoA + NAD in the cytosol. 3-Hydroxyacyl-Coa Dehydrogenase (C8:0) (EC 1.1.1.211, 1.1.1.35), encoded by sdc:SDSE_1752 or sds:SDEG_1598.
- (S)-Hydroxyoctanoyl-CoA <=> (2E)-Octenoyl-CoA + H2O in the cytosol. Enoyl-Coa Hydratase (C8:0) (EC 4.2.1.17, 4.2.1.74), encoded by dex:HWD60_13890.
- 3-Oxodecanoyl-CoA + NADH + H+ <=> (S)-Hydroxydecanoyl-CoA + NAD in the cytosol. 3-Hydroxyacyl-Coa Dehydrogenase (C10:0) (EC 1.1.1.211, 1.1.1.35), encoded by sdc:SDSE_1752 or sds:SDEG_1598.
- (S)-Hydroxydecanoyl-CoA <=> (2E)-Decenoyl-CoA + H2O in the cytosol. Enoyl-Coa Hydratase (C10:0) (EC 4.2.1.17, 4.2.1.74), encoded by dex:HWD60_13890.
- 3-Oxododecanoyl-CoA + NADH + H+ <=> (S)-3-Hydroxydodecanoyl-CoA + NAD in the cytosol. 3-Hydroxyacyl-Coa Dehydrogenase (C12:0) (EC 1.1.1.211, 1.1.1.35), encoded by sdc:SDSE_1752 or sds:SDEG_1598.
- (S)-3-Hydroxydodecanoyl-CoA <=> (2E)-Dodecenoyl-CoA + H2O in the cytosol. Enoyl-Coa Hydratase (C12:0) (EC 4.2.1.17, 4.2.1.74), encoded by dex:HWD60_13890.
- 3-Oxotetradecanoyl-CoA + NADH + H+ <=> (S)-3-Hydroxytetradecanoyl-CoA + NAD in the cytosol. 3-Hydroxyacyl-Coa Dehydrogenase (C14:0) (EC 1.1.1.211, 1.1.1.35), encoded by sdc:SDSE_1752 or sds:SDEG_1598.
- (S)-3-Hydroxytetradecanoyl-CoA <=> (2E)-Tetradecenoyl-CoA + H2O in the cytosol. Enoyl-Coa Hydratase (C14:0) (EC 4.2.1.17, 4.2.1.74), encoded by dex:HWD60_13890.
- Acetyl-CoA + Butyryl-CoA <=> CoA + 3-Oxohexanoyl-CoA in the cytosol. Acetyl-Coa C-Acyltransferase, Putative / 3-Ketoacyl-Coa Thiolase, Putative (EC 2.3.1.16, 2.3.1.9), encoded by spb:M28_Spy0420 or vcp:H9L18_06285.
- 3-Oxohexanoyl-CoA + NADH + H+ <=> (S)-Hydroxyhexanoyl-CoA + NAD in the cytosol. 3-Hydroxyacyl-Coa Dehydrogenase (C6:0) (EC 1.1.1.211, 1.1.1.35), encoded by sdc:SDSE_1752 or sds:SDEG_1598.
- (S)-Hydroxyhexanoyl-CoA <=> (2E)-Hexenoyl-CoA + H2O in the cytosol. Enoyl-Coa Hydratase (C6:0) (EC 4.2.1.-, 4.2.1.17, 4.2.1.74), encoded by dex:HWD60_13890.
- (S)-3-Hydroxyacyl-CoA <=> trans-2-Enoyl-CoA + H2O in the cytosol. (3S)-3-Hydroxyacyl-CoA hydro-lyase (EC 4.2.1.-, 4.2.1.134, 4.2.1.17), encoded by dex:HWD60_13890.

Genes: sdc:SDSE_1752, sds:SDEG_1598, spb:M28_Spy0420, vcp:H9L18_06285, dex:HWD60_13890